Purine and Pyrimidine Biosynthesis in an organism or community that the file does not name
Subsystem of bigg_universe (cdanielmachado/carveme), a genome-scale metabolic model of an organism or community that the file does not name. It holds 43 reactions.
The model file names no subsystems; reactions are grouped by the subsystem or pathway that their identifiers have in BiGG, VMH, KEGG or MetaCyc, so a group may be only a fragment of its pathway.

1. Phosphoribosylaminoimidazole carboxylase (mutase rxn) (AIRC3), EC 5.4.99.18
   5-amino-1-(5-phospho-D-ribosyl)imidazole-4-carboxylate <-> 5-phosphoribosyl-5-carboxyaminoimidazole  (cytosol)

2. Phosphoribosylaminoimidazole carboxylase (AIRC2), EC 6.3.4.18
   5-amino-1-(5-phospho-D-ribosyl)imidazole + ATP + Bicarbonate <-> 5-phosphoribosyl-5-carboxyaminoimidazole + ADP + H+ + Phosphate  (cytosol)

3. Aminoimidazole riboside kinase (AIRSK)
   Aminoimidazole-riboside + ATP <-> ADP + 5-amino-1-(5-phospho-D-ribosyl)imidazole + H+  (cytosol)

4. Phosphoribosylaminoimidazole synthase (PRAIS), EC 6.3.3.1
   ATP + 2-(Formamido)-N1-(5-phospho-D-ribosyl)acetamidine <-> ADP + 5-amino-1-(5-phospho-D-ribosyl)imidazole + 2 H+ + Phosphate  (cytosol)

5. Aspartate carbamoyltransferase (ASPCT), EC 2.1.3.2
   L-Aspartate + Carbamoyl phosphate <-> N-Carbamoyl-L-aspartate + H+ + Phosphate  (cytosol)

6. Dihydroorotase (DHORTS), EC 3.5.2.3
   (S)-Dihydroorotate + H2O <-> N-Carbamoyl-L-aspartate + H+  (cytosol)

7. ASPCTn, EC 2.1.3.2
   L-Aspartate + Carbamoyl phosphate <-> N-Carbamoyl-L-aspartate + H+ + Phosphate  (nucleus)

8. DHORTSn, EC 3.5.2.3
   (S)-Dihydroorotate + H2O <-> N-Carbamoyl-L-aspartate + H+  (nucleus)

9. ATP adenylyltransferase (ATPATF1), EC 2.7.7.53
   ADP + ATP + H+ <-> P1,P4-Bis(5'-adenosyl) tetraphosphate + Phosphate  (cytosol)

10. ATP adenylyltransferase (ATPATF2)
   ADP + GTP + H+ <-> P1 5 adenosyl P4 5 guanosyl tetraphosphate C20H24N10O20P4 + Phosphate  (cytosol)

11. ATP adenylyltransferase (ATPATF3), EC 2.7.7.53
   GDP + GTP + H+ <-> P1,P4-Bis(5'-guanosyl) tetraphosphate + Phosphate  (cytosol)

12. MNXR70450 (BARB)
   H2O + NAD+ + Uracil <-> Barbiturate + H+ + NADH  (cytosol)

13. CTP synthase (glutamine) (CTPS2), EC 6.3.4.2
   ATP + L-Glutamine + H2O + UTP <-> ADP + CTP + L-Glutamate + 2 H+ + Phosphate  (cytosol)

14. Glutamine phosphoribosyldiphosphate amidotransferase (GLUPRT), EC 2.4.2.14
   L-Glutamine + H2O + 5-Phospho-alpha-D-ribose 1-diphosphate <-> L-Glutamate + Diphosphate + 5-Phospho-beta-D-ribosylamine  (cytosol)

15. GMP synthase (GMPS2), EC 6.3.5.2
   ATP + L-Glutamine + H2O + Xanthosine 5'-phosphate <-> AMP + L-Glutamate + GMP + 2 H+ + Diphosphate  (cytosol)

16. Phosphoribosylformylglycinamidine synthase (PRFGS), EC 6.3.5.3
   ATP + N2-Formyl-N1-(5-phospho-D-ribosyl)glycinamide + L-Glutamine + H2O <-> ADP + 2-(Formamido)-N1-(5-phospho-D-ribosyl)acetamidine + L-Glutamate + H+ + Phosphate  (cytosol)

17. Guanylate kinase  GMPdATP (GK2), EC 2.7.4.8
   DATP + GMP <-> DADP + GDP  (cytosol)

18. GMP reductase (GMPR), EC 1.7.1.7
   GMP + 2 H+ + NADPH <-> IMP + NADP+ + Ammonium  (cytosol)

19. Adenylosuccinate synthase (ADSS), EC 6.3.4.4
   L-Aspartate + GTP + IMP <-> N6-(1,2-Dicarboxyethyl)-AMP + GDP + 2 H+ + Phosphate  (cytosol)

20. Adenylsuccinate lyase (ADSL1r), EC 4.3.2.2
   N6-(1,2-Dicarboxyethyl)-AMP <-> AMP + Fumarate  (cytosol)

21. Adenylosuccinate lyase (ADSL2r), EC 4.3.2.2
   (S)-2-[5-Amino-1-(5-phospho-D-ribosyl)imidazole-4-carboxamido]succinate <-> 5-Amino-1-(5-Phospho-D-ribosyl)imidazole-4-carboxamide + Fumarate  (cytosol)

22. Phosphoribosylaminoimidazolecarboxamide formyltransferase (AICART), EC 2.1.2.3
   10-Formyltetrahydrofolate + 5-Amino-1-(5-Phospho-D-ribosyl)imidazole-4-carboxamide <-> 5-Formamido-1-(5-phospho-D-ribosyl)imidazole-4-carboxamide + 5,6,7,8-Tetrahydrofolate  (cytosol)

23. IMP cyclohydrolase (IMPC), EC 2.1.2.3, 3.5.4.10
   H2O + IMP <-> 5-Formamido-1-(5-phospho-D-ribosyl)imidazole-4-carboxamide  (cytosol)

24. Phosphoribosylglycinamide formyltransferase (GARFT), EC 2.1.2.2
   10-Formyltetrahydrofolate + N1-(5-Phospho-D-ribosyl)glycinamide <-> N2-Formyl-N1-(5-phospho-D-ribosyl)glycinamide + H+ + 5,6,7,8-Tetrahydrofolate  (cytosol)

25. GAR transformylase-T (GART), EC 2.1.2.-
   ATP + Formate + N1-(5-Phospho-D-ribosyl)glycinamide <-> ADP + N2-Formyl-N1-(5-phospho-D-ribosyl)glycinamide + H+ + Phosphate  (cytosol)

26. Fumarate dependent DHORD (DHORDfum), EC 1.3.98.1
   (S)-Dihydroorotate + Fumarate <-> Orotate + Succinate  (cytosol)

27. Dihydoorotic acid dehydrogenase (quinone8) (DHORD2)
   (S)-Dihydroorotate + Ubiquinone-8 <-> Orotate + Ubiquinol-8  (cytosol)

28. Dihydoorotic acid dehydrogenase (plastoquinone) (DHORD3um)
   (S)-Dihydroorotate [cytosol] + Plastoquinone [thylakoid membrane] <-> Orotate [cytosol] + Plastoquinol [thylakoid membrane]

29. Dihydoorotic acid  ubiquinone 6   irreversible (DHORD4i), EC 1.3.3.1
   (S)-Dihydroorotate [cytosol] + Ubiquinone 6 C39H58O4 [mitochondria] <-> Orotate [cytosol] + Ubiquinol 6 [mitochondria]

30. Dihydroorotic acid (menaquinone-8) (DHORD5)
   (S)-Dihydroorotate + Menaquinone 8 <-> Menaquinol 8 + Orotate  (cytosol)

31. Dihydoorotic acid dehydrogenase  irreversible (DHORDi), EC 1.3.99.11
   (S)-Dihydroorotate + O2 <-> Hydrogen peroxide + Orotate  (cytosol)

32. Orotate phosphoribosyltransferase (ORPT), EC 2.4.2.10
   Orotidine 5'-phosphate + Diphosphate <-> Orotate + 5-Phospho-alpha-D-ribose 1-diphosphate  (cytosol)

33. IMP dehydrogenase (IMPD), EC 1.1.1.205
   H2O + IMP + NAD+ <-> H+ + NADH + Xanthosine 5'-phosphate  (cytosol)

34. GMP synthase (GMPS), EC 6.3.5.2
   ATP + Ammonium + Xanthosine 5'-phosphate <-> AMP + GMP + 2 H+ + Diphosphate  (cytosol)

35. Purine Nucleoside Phorphoramidase (PNSPA)
   GMP-N-?-(N-?-acetyl lysine methyl ester) 5'-phosphoramidate + H2O <-> GMP + N-?-acetyl lysine methyl ester  (cytosol)

36. 3  5  cyclic nucleotide phosphodiesterase (PDE3)
   3 5 Cyclic IMP C10H10N4O7P + H2O <-> H+ + IMP  (cytosol)

37. Phosphoribosylglycinamide synthase (PRAGSr), EC 6.3.4.13
   ATP + Glycine + 5-Phospho-beta-D-ribosylamine <-> ADP + N1-(5-Phospho-D-ribosyl)glycinamide + H+ + Phosphate  (cytosol)

38. Orotidine-5'-phosphate decarboxylase (OMPDC), EC 4.1.1.23
   H+ + Orotidine 5'-phosphate <-> CO2 + UMP  (cytosol)

39. 3  5  cyclic nucleotide phosphodiesterase (PDE2), EC 3.1.4.17
   3 5 Cyclic dAMP C10H11N5O5P + H2O <-> DAMP + H+  (cytosol)

40. 3  5  cyclic nucleotide phosphodiesterase (PDE5)
   3 5 Cyclic CMP C9H11N3O7P + H2O <-> CMP + H+  (cytosol)

41. Phosphoribosylaminoimidazolesuccinocarboxamide synthase (PRASCSi), EC 6.3.2.6
   5-amino-1-(5-phospho-D-ribosyl)imidazole-4-carboxylate + L-Aspartate + ATP <-> (S)-2-[5-Amino-1-(5-phospho-D-ribosyl)imidazole-4-carboxamido]succinate + ADP + H+ + Phosphate  (cytosol)

42. Pseudouridine kinase (PSURIK)
   ATP + Pseudouridine <-> ADP + H+ + Pseudouridine 5 phosphate  (cytosol)

43. YUMP synthetase (YUMPS)
   Alpha-D-Ribose 5-phosphate + Uracil <-> H2O + Pseudouridine 5 phosphate  (cytosol)